One subsystem of output_pathwaytools_HS (PaulineGHG/aucomana), a genome-scale metabolic model of an organism or community that the file does not name: 3 reactions and 6 genes.

1. 2-hydroxy-6-ketonona-2,4-dienedioic acid hydrolase
   (2Z,4E,7E)-2-hydroxy-6-oxonona-2,4,7-triene-1,9-dioate + H2O => (2Z)-2-hydroxypenta-2,4-dienoate + fumarate + H+  (cytosol)
   Genes: CP000802_1_0413

2. 3-phenylpropionate dioxygenase
   cinnamate + NADH + dioxygen + H+ => (2E)-3-(5,6-dihydroxycyclohexa-1,3-dien-1-yl)prop-2-enoate + NAD+  (cytosol)
   Genes: (CP000802_1_2680) or (CP000802_1_2681) or (CP000802_1_2683) or (CP000802_1_2679)

3. 2,3-dihydroxy-2,3-dihydrophenylpropionate dehydrogenase
   (2E)-3-(5,6-dihydroxycyclohexa-1,3-dien-1-yl)prop-2-enoate + NAD+ => 2,3-dihydroxy-trans-cinnamate + NADH + H+  (cytosol)
   Genes: CP000802_1_2682

Subsystem: cinnamate and 3-hydroxycinnamate degradation to 2-hydroxypentadienoate